AGORA2 Pseudomonas putida B6 2: Urea cycle
Organism: Pseudomonas putida B6 2
7 reactions and 9 genes.
Reactions are grouped by the subsystem they have in other AGORA2 strains.

1. N-acetylglutamate synthase, EC 2.3.1.1
   Acetyl-CoA + L-glutamate -> N-acetyl-L-glutamate(2-) + CoA + H+  (cytoplasm)
   Genes: 1081940.5.4592_19_1.peg or 1081940.5.4592_19_1.peg or 1081940.5.5219_1.peg
   MetaNetX MNXR30582

2. Acetylornithine deacetylase, reversible, EC 3.5.1.14, 3.5.1.16
   N(2)-acetyl-L-ornithine + H2O <-> Acetate + Ornithine  (cytoplasm)
   Genes: 1081940.5.1427_10.peg or 1081940.5.1763_14.peg or 1081940.5.185_14.peg or 1081940.5.378.peg
   MetaNetX MNXR30607

3. ornithine carbamoyltransferase, EC 2.1.3.3
   Carbamoyl phosphate + Ornithine <-> L-citrulline + H+ + phosphate  (cytoplasm)
   Genes: 1081940.5.1035_21.peg or 1081940.5.1114_21.peg
   MetaNetX MNXR51003

4. Ornithine Decarboxylase, EC 4.1.1.17
   H+ + Ornithine -> CO2 + Putrescine  (cytoplasm)
   Rhea 22967; KEGG R00670; MetaNetX MNXR102209

5. Spermidine Synthase, EC 2.5.1.16
   S-Adenosylmethioninamine + Putrescine -> 5-Methylthioadenosine + H+ + Spermidine  (cytoplasm)
   KEGG R01920; MetaNetX MNXR95860

6. N-acetyl-g-glutamyl-phosphate reductase, EC 1.2.1.38
   2-acetamido-5-oxopentanoate + NADP+ + phosphate <-> N-acetyl-L-gamma-glutamyl phosphate(3-) + H+ + NADPH  (cytoplasm)
   Genes: 1081940.5.5385.peg
   MetaNetX MNXR571

7. L-Glutamate 5-Semialdehyde Dehydratase (Spontaneous)
   L-Glutamate 5-semialdehyde -> 1-Pyrroline-5-carboxylate + H2O + H+  (cytoplasm)
   Rhea 28237; KEGG R03314; MetaNetX MNXR99897